# Glycerophospholipid metabolism - Bifidobacterium longum DJO10A
KEGG pathway blj00564
Organism: Bifidobacterium longum DJO10A (Prokaryotes > Bacteria > Actinomycetota > Bifidobacterium)
Genes are placed on KEGG's reference pathway by orthology. The organism may not use every step.
Class: Metabolism > Lipid metabolism

Reactions
* Phosphatidate => CDP-diacylglycerol. CTP + Phosphatidate <=> Diphosphate + CDP-diacylglycerol (R01799, EC 2.7.7.41). Catalysed by phosphatidate cytidylyltransferase: cdsA (BLD_0408).
* sn-Glycerol 3-phosphate <=> Glycerone phosphate. sn-Glycerol 3-phosphate + NAD+ <=> Glycerone phosphate + NADH + H+ (R00842, EC 1.1.1.94). Catalysed by glycerol-3-phosphate dehydrogenase (NAD(P)+): gpsA (BLD_1113).
* 1-Acyl-sn-glycerol 3-phosphate => Phosphatidate. Phosphatidate + CoA <=> 1-Acyl-sn-glycerol 3-phosphate + Acyl-CoA (R02241, EC 2.3.1.51). Catalysed by 1-acyl-sn-glycerol-3-phosphate acyltransferase: plsC1 (BLD_0293).
* sn-Glycerol 3-phosphate <=> Glycerone phosphate. sn-Glycerol 3-phosphate + NADP+ <=> Glycerone phosphate + NADPH + H+ (R00844, EC 1.1.1.94). Catalysed by glycerol-3-phosphate dehydrogenase (NAD(P)+): gpsA.
* CDP-diacylglycerol => Phosphatidylglycerophosphate. CDP-diacylglycerol + sn-Glycerol 3-phosphate <=> CMP + Phosphatidylglycerophosphate (R01801, EC 2.7.8.5). Catalysed by CDP-diacylglycerol---glycerol-3-phosphate 3-phosphatidyltransferase: pgsA1 (BLD_0280).
* CDP-diacylglycerol + Phosphatidylglycerol => Cardiolipin. Phosphatidylglycerol + CDP-diacylglycerol <=> Cardiolipin + CMP (R02030, EC 2.7.8.41). Catalysed by cardiolipin synthase (CMP-forming): pgsA2 (BLD_0477).

Other genes on the map
* pldB (BLD_1375): Lysophospholipase [K01048; EC 3.1.1.5]
